One subsystem of AGORA2 Staphylococcus aureus HI049B, a genome-scale metabolic model of Staphylococcus aureus HI049B, version 2.01: 33 reactions and 26 genes.

1. (S)-2-methylbutanoyl-CoA:enzyme N6-(dihydrolipoyl)lysine S-(2-methylbutanoyl)transferase, EC 2.3.1.168
   2-methylbutanoyl-CoA(4-) + dihydrolipoamide <=> S-(2-Methylbutanoyl)-dihydrolipoamide + Coenzyme A  (cytosol)
   Genes: SUW_RS09200

2. 3-methylbutanoyl-CoA:enzyme N6-(dihydrolipoyl)lysine, EC 2.3.1.168
   dihydrolipoamide + Isovaleryl-CoA <=> S-(2-Methylbutanoyl)-dihydrolipoamide + Coenzyme A  (cytosol)
   Genes: SUW_RS09200

3. LPAMMBT2, EC 1.2.4.4
   2-Methyl-1-hydroxybutyl-TPP + lipoamide <=> S-(2-Methylbutanoyl)-dihydrolipoamide + Thiamine diphosphate  (cytosol)
   Genes: SUW_RS09210 and SUW_RS09205

4. Branched-chain alpha-keto acid dehydrogenase, E1 component, beta subunit (EC 1.2.4.4)
   3-methyl-2-oxobutanoate + proton + Thiamine diphosphate => 2-Methyl-1-hydroxypropyl-TPP + Carbon dioxide  (cytosol)
   Genes: SUW_RS09210 and SUW_RS09205

5. LPAMMPT, EC 1.2.4.4
   2-Methyl-1-hydroxypropyl-TPP + lipoamide <=> S-(2-Methylpropanoyl)-dihydrolipoamide + Thiamine diphosphate  (cytosol)
   Genes: SUW_RS09205 and SUW_RS09210

6. 2-methylpropanoyl-coa[c]:enzyme N6-(dihydrolipoyl)lysine, EC 2.3.1.168
   dihydrolipoamide + isobutyryl-CoA(4-) <=> S-(2-Methylpropanoyl)-dihydrolipoamide + Coenzyme A  (cytosol)
   Genes: SUW_RS09200

7. 3 methyl 2 oxopentanoate decarboxylase, EC 1.2.4.4
   3-methyl-2-oxopentanoate + proton + Thiamine diphosphate => 2-Methyl-1-hydroxybutyl-TPP + Carbon dioxide  (cytosol)
   Genes: SUW_RS09210 and SUW_RS09205

8. 4-methyl-2-oxopentanoate decarboxylase, EC 1.2.4.4
   4-methyl-2-oxopentanoate + proton + Thiamine diphosphate => 3-Methyl-1-hydroxybutyl-TPP + Carbon dioxide  (cytosol)
   Genes: SUW_RS09205 and SUW_RS09210

9. LPAMMBT, EC 1.2.4.4
   3-Methyl-1-hydroxybutyl-TPP + lipoamide <=> S-(3-Methylbutanoyl)-dihydrolipoamide + Thiamine diphosphate  (cytosol)
   Genes: SUW_RS09205 and SUW_RS09210

10. (S)-2-Aceto-2-hydroxybutanoate pyruvate-lyase (carboxylating), EC 2.2.1.6
   2-Oxobutanoate + Hydroxy ethyl Thiamin diphosphate <=> (S)-2-Aceto-2-hydroxybutanoate + Thiamine diphosphate  (cytosol)
   Genes: 1156996.3.1533_6.peg or 1156996.3.1534_7.peg

11. (S)-2-Aceto-2-hydroxybutanoate isomerase, EC 1.1.1.86, 5.4.99.3
   (S)-2-Aceto-2-hydroxybutanoate <=> (R)-3-Hydroxy-3-methyl-2-oxopentanoate  (cytosol)
   Genes: SUW_RS11905

12. (R)-2,3-Dihydroxy-3-methylpentanoate:NADP+ oxidoreductase, EC 1.1.1.86
   (R)-2,3-Dihydroxy-3-methylpentanoate + Nicotinamide adenine dinucleotide phosphate <=> (R)-3-Hydroxy-3-methyl-2-oxopentanoate + proton + Nicotinamide adenine dinucleotide phosphate - reduced  (cytosol)
   Genes: SUW_RS11905

13. ketol-acid reductoisomerase (2-Acetolactate), EC 1.1.1.86
   (S)-2-Aceto-2-hydroxybutanoate + proton + Nicotinamide adenine dinucleotide phosphate - reduced <=> (R)-2,3-Dihydroxy-3-methylpentanoate + Nicotinamide adenine dinucleotide phosphate  (cytosol)
   Genes: 1156996.3.1535.peg

14. Dihydroxy-acid dehydratase (2,3-dihydroxy-3-methylpentanoate), EC 4.2.1.9
   (R)-2,3-Dihydroxy-3-methylpentanoate => 3-methyl-2-oxopentanoate + Water  (cytosol)
   Genes: 1156996.3.1532.peg

15. Isoleucine Transaminase, EC 2.6.1.42
   2-Oxoglutarate + L-isoleucine <=> 3-methyl-2-oxopentanoate + L-glutamate  (cytosol)
   Genes: 1156996.3.38_18.peg

16. Leucine Transaminase, EC 2.6.1.42, 2.6.1.6, 2.6.1.67
   2-Oxoglutarate + L-leucine <=> 4-methyl-2-oxopentanoate + L-glutamate  (cytosol)
   Genes: 1156996.3.38_18.peg

17. Valine Transaminase, EC 2.6.1.42, 2.6.1.6
   2-Oxoglutarate + L-valine <=> 3-methyl-2-oxobutanoate + L-glutamate  (cytosol)
   Genes: 1156996.3.38_18.peg

18. 3-methyl-2-oxobutanoate synthase, EC 2.3.3.13, 4.1.3.12
   3-Carboxy-3-hydroxy-4-methylpentanoate + Coenzyme A + proton <=> 3-methyl-2-oxobutanoate + Acetyl-CoA + Water  (cytosol)
   Genes: 1156996.3.1536.peg

19. pyruvatethiamin diphosphate acetaldehydetransferase, EC 2.2.1.6
   proton + Pyruvate + Thiamine diphosphate => Carbon dioxide + Hydroxy ethyl Thiamin diphosphate  (cytosol)
   Genes: SUW_RS16155 or (SUW_RS11895 and SUW_RS11900) or SUW_RS12700 or (SUW_RS06785 and SUW_RS06790)

20. 2-Acetolactate pyruvate-lyase (carboxylating), EC 2.2.1.6
   (S)-2-Acetolactate + Thiamine diphosphate <=> Hydroxy ethyl Thiamin diphosphate + Pyruvate  (cytosol)
   Genes: 1156996.3.1533_6.peg or 1156996.3.1534_7.peg

21. Lipoamide synthase, EC 1.2.4.1
   S-Acetyldihydrolipoamide + Thiamine diphosphate => Hydroxy ethyl Thiamin diphosphate + lipoamide  (cytosol)
   Genes: SUW_RS06785 and SUW_RS06790

22. (S)-2-methylbutanoyl-CoA:oxygen 2,3-oxidoreductase, EC 1.3.8.1
   2 2-methylbutanoyl-CoA(4-) + O2 => 2 2-methylcrotonoyl-CoA(4-) + 2 Water  (cytosol)
   Genes: SUW_RS16090 or SUW_RS13065

23. dihydroxy-acid dehydratase (2,3-dihydroxy-3-methylbutanoate), EC 4.2.1.9
   (R)-2,3-Dihydroxy-3-methylbutanoate => 3-methyl-2-oxobutanoate + Water  (cytosol)
   Genes: 1156996.3.1532.peg

24. 3 hydroxyisobutyrate dehydrogenase, EC 1.1.1.31
   3-hydroxy-2-methylpropanoate + Nicotinamide adenine dinucleotide => 2-methyl-3-oxopropanoate + proton + Nicotinamide adenine dinucleotide - reduced  (cytosol)
   Genes: SUW_RS13370 or SUW_RS16340

25. (2R,3S)-3-methylmalate:NAD+ oxidoreductase
   D-erythro-3-Methylmalate + Nicotinamide adenine dinucleotide => 2-Oxobutanoate + Carbon dioxide + Nicotinamide adenine dinucleotide - reduced  (cytosol)
   Genes: 1156996.3.1537.peg

26. 3-isopropylmalate dehydrogenase (EC 1.1.1.85)
   3-Carboxy-2-hydroxy-4-methylpentanoate + Nicotinamide adenine dinucleotide <=> 3-Carboxy-4-methyl-2-oxopentanoate + proton + Nicotinamide adenine dinucleotide - reduced  (cytosol)
   Genes: 1156996.3.1537.peg

27. 2-Oxo-4-methyl-3-carboxypentanoate decarboxylation, EC 1.1.1.85
   3-Carboxy-4-methyl-2-oxopentanoate + proton => 4-methyl-2-oxopentanoate + Carbon dioxide  (cytosol)

28. 3-isopropylmalate dehydratase, EC 4.2.1.33
   3-Carboxy-2-hydroxy-4-methylpentanoate <=> 2-Isopropylmaleate + Water  (cytosol)
   Genes: 1156996.3.1538_15.peg or 1156996.3.1539_16.peg

29. 2-isopropylmalate hydratase, EC 4.2.1.33
   2-Isopropylmaleate + Water <=> 3-Carboxy-3-hydroxy-4-methylpentanoate  (cytosol)
   Genes: 1156996.3.1538_15.peg or 1156996.3.1539_16.peg

30. ketol-acid reductoisomerase (2,3-dihydroxy-3-methylbutanoate), EC 1.1.1.86
   (R)-2,3-Dihydroxy-3-methylbutanoate + Nicotinamide adenine dinucleotide phosphate <=> (S)-2-Acetolactate + proton + Nicotinamide adenine dinucleotide phosphate - reduced  (cytosol)
   Genes: 1156996.3.1535.peg

31. (S)-2-Acetolactate isomerase, EC 5.4.99.3, 1.1.1.86
   (S)-2-Acetolactate <=> 2-Oxo-3-hydroxyisovalerate  (cytosol)
   Genes: 1156996.3.1535.peg

32. ketol-acid reductoisomerase (2,3-dihydroxy-3-methylbutanoate), EC 1.1.1.86
   (R)-2,3-Dihydroxy-3-methylbutanoate + Nicotinamide adenine dinucleotide phosphate <=> 2-Oxo-3-hydroxyisovalerate + proton + Nicotinamide adenine dinucleotide phosphate - reduced  (cytosol)
   Genes: 1156996.3.1535.peg

33. 2-Methylacetyl-CoA thiolase, EC 2.3.1.16
   2-methylacetoacetyl-CoA(4-) + Coenzyme A => Acetyl-CoA + Propanoyl-CoA  (cytosol)
   Genes: SUW_RS16965 or SUW_RS16335 or SUW_RS04505

Subsystem: Valine, leucine, and isoleucine metabolism